A KEGG organism pathway
Organism: Bacillus sp. FJAT-18017 (Prokaryotes > Bacteria > Bacilli > Bacillus)
Derived from the reference map by orthology, which does not show that the pathway is active here.
Only part of this genome's gene assignments is listed here.

Reaction sequence 1
Step 1: L-Serine => O-Acetyl-L-serine. L-Serine + Acetyl-CoA <=> O-Acetyl-L-serine + CoA (R00586, EC 2.3.1.30). Catalysed by serine O-acetyltransferase: AM500_00340.
Step 2: O-Acetyl-L-serine + Hydrogen sulfide => L-Cysteine. O-Acetyl-L-serine + Hydrogen sulfide <=> L-Cysteine + Acetate (R00897, EC 2.5.1.47). Catalysed by cysteine synthase: AM500_14610.

Further reactions
- (R)-2,3-Dihydroxy-3-methylbutanoate => 3-Methyl-2-oxobutanoic acid. (R)-2,3-Dihydroxy-3-methylbutanoate <=> 3-Methyl-2-oxobutanoic acid + H2O (R04441, EC 4.2.1.9). Catalysed by dihydroxy-acid dehydratase: AM500_22175.
- (R)-2,3-Dihydroxy-3-methylpentanoate => (S)-3-Methyl-2-oxopentanoic acid. (R)-2,3-Dihydroxy-3-methylpentanoate <=> (S)-3-Methyl-2-oxopentanoic acid + H2O (R05070, EC 4.2.1.9). Catalysed by dihydroxy-acid dehydratase: AM500_22175.
- L-Cystathionine => L-Homocysteine. L-Cystathionine + H2O <=> L-Homocysteine + Ammonia + Pyruvate (R01286, EC 4.4.1.13). Catalysed by cysteine-S-conjugate beta-lyase: AM500_06680.
- N-Acetyl-L-glutamate 5-phosphate => N-Acetyl-L-glutamate 5-semialdehyde. N-Acetyl-L-glutamate 5-semialdehyde + Orthophosphate + NADP+ <=> N-Acetyl-L-glutamate 5-phosphate + NADPH + H+ (R03443, EC 1.2.1.38). Catalysed by N-acetyl-gamma-glutamyl-phosphate reductase: argC (AM500_21950).
- 2,3,4,5-Tetrahydrodipicolinate => LL-2,6-Diaminoheptanedioate. LL-2,6-Diaminoheptanedioate + 2-Oxoglutarate <=> 2,3,4,5-Tetrahydrodipicolinate + L-Glutamate + H2O (R07613, EC 2.6.1.83). Catalysed by LL-diaminopimelate aminotransferase: AM500_05885.
- Glycerone phosphate <=> D-Glyceraldehyde 3-phosphate. D-Glyceraldehyde 3-phosphate <=> Glycerone phosphate (R01015, EC 5.3.1.1). Catalysed by triosephosphate isomerase (TIM): tpiA (AM500_02980).
- 3-Phospho-D-glyceroyl phosphate <=> 3-Phospho-D-glycerate. ATP + 3-Phospho-D-glycerate <=> ADP + 3-Phospho-D-glyceroyl phosphate (R01512, EC 2.7.2.3). Catalysed by phosphoglycerate kinase: pgk (AM500_02975).
- 2-Phospho-D-glycerate <=> Phosphoenolpyruvate. 2-Phospho-D-glycerate <=> Phosphoenolpyruvate + H2O (R00658, EC 4.2.1.11). Catalysed by enolase 1/2/3: eno (AM500_02990).
- Chorismate => Anthranilate. Chorismate + Ammonia <=> Anthranilate + Pyruvate + H2O (R00985, EC 4.1.3.27). Catalysed by anthranilate synthase component I: AM500_10930; anthranilate synthase component II: AM500_04260, AM500_10935.
- Chorismate => Anthranilate. Chorismate + L-Glutamine <=> Anthranilate + Pyruvate + L-Glutamate (R00986, EC 4.1.3.27). Catalysed by anthranilate synthase component I: AM500_10930; anthranilate synthase component II: AM500_04260, AM500_10935.
- L-Arginine => L-Ornithine + Urea. L-Arginine + H2O <=> L-Ornithine + Urea (R00551, EC 3.5.3.1). Catalysed by arginase: AM500_24695.
- O-Phospho-L-homoserine => L-Threonine. O-Phospho-L-homoserine + H2O <=> L-Threonine + Orthophosphate (R01466, EC 4.2.3.1). Catalysed by threonine synthase: AM500_18515.
- D-Fructose 1,6-bisphosphate <=> D-Glyceraldehyde 3-phosphate. D-Fructose 1,6-bisphosphate <=> Glycerone phosphate + D-Glyceraldehyde 3-phosphate (R01068, EC 4.1.2.13). Catalysed by fructose-bisphosphate aldolase, class II: AM500_01870.
- 3-Phospho-D-glycerate <=> 3-Phosphonooxypyruvate. 3-Phospho-D-glycerate + NAD+ <=> 3-Phosphonooxypyruvate + NADH + H+ (R01513, EC 1.1.1.95). Catalysed by D-3-phosphoglycerate dehydrogenase / 2-oxoglutarate reductase: AM500_04960.
- Phenylpyruvate => L-Phenylalanine. L-Phenylalanine + 2-Oxoglutarate <=> Phenylpyruvate + L-Glutamate (R00694, EC 2.6.1.1). Catalysed by aspartate aminotransferase: AM500_10350.
- 3-(4-Hydroxyphenyl)pyruvate => L-Tyrosine. L-Tyrosine + 2-Oxoglutarate <=> 3-(4-Hydroxyphenyl)pyruvate + L-Glutamate (R00734, EC 2.6.1.1). Catalysed by aspartate aminotransferase: AM500_10350.
- N-(5'-Phospho-D-1'-ribulosylformimino)-5-amino-1-(5''-phospho-D-ribosyl)-4-imidazolecarboxamide => D-erythro-1-(Imidazol-4-yl)glycerol 3-phosphate. N-(5'-Phospho-D-1'-ribulosylformimino)-5-amino-1-(5''-phospho-D-ribosyl)-4-imidazolecarboxamide + L-Glutamine <=> D-erythro-1-(Imidazol-4-yl)glycerol 3-phosphate + 1-(5'-Phosphoribosyl)-5-amino-4-imidazolecarboxamide + L-Glutamate (R04558, EC 4.3.2.10). Catalysed by imidazole glycerol-phosphate synthase subunit HisH: hisH (AM500_02865).
- L-Histidinol phosphate => L-Histidinol. L-Histidinol phosphate + H2O <=> L-Histidinol + Orthophosphate (R03013, EC 3.1.3.15). Catalysed by histidinol-phosphatase (PHP family): AM500_05505.
- L-Aspartate <=> Oxaloacetate. L-Aspartate + 2-Oxoglutarate <=> Oxaloacetate + L-Glutamate (R00355, EC 2.6.1.1). Catalysed by aspartate aminotransferase: AM500_10350.
- L-Aspartate => L-Asparagine. ATP + L-Aspartate + L-Glutamine + H2O <=> AMP + Diphosphate + L-Asparagine + L-Glutamate (R00578, EC 6.3.5.4). Catalysed by asparagine synthase (glutamine-hydrolysing): AM500_07395.
- L-Glutamine => L-Glutamate. 2 L-Glutamate + NADP+ <=> L-Glutamine + 2-Oxoglutarate + NADPH + H+ (R00114, EC 1.4.1.13). Catalysed by glutamate synthase (NADPH) large chain: AM500_21795.
- O-Phospho-L-serine => L-Cysteine. O-Phospho-L-serine + Hydrogen sulfide <=> L-Cysteine + Orthophosphate (R07274, EC 2.5.1.47). Catalysed by cysteine synthase: AM500_14610.

Name of this pathway: Biosynthesis of amino acids - Bacillus sp. FJAT-18017
KEGG pathway bacf01230
Class: Pathway map

Modules complete in this genome
- Lysine biosynthesis, DAP aminotransferase pathway, aspartate => lysine (M00527)
- Valine/isoleucine biosynthesis, pyruvate => valine / 2-oxobutanoate => isoleucine (M00019)
- Cysteine biosynthesis, serine => cysteine (M00021)
- Tryptophan biosynthesis, chorismate => tryptophan (M00023)
- Histidine biosynthesis, PRPP => histidine (M00026)
- Ornithine biosynthesis, glutamate => ornithine (M00028)
- Glycolysis, core module involving three-carbon compounds (M00002)
- Isoleucine biosynthesis, threonine => 2-oxobutanoate => isoleucine (M00570)
